One subsystem of AGORA2 Streptococcus agalactiae STIR CD 23, a genome-scale metabolic model of Streptococcus agalactiae STIR CD 23, version 2.01: 4 reactions and 3 genes.

1. Dimethylallyltranstransferase, EC 2.5.1.1
   Dimethylallyl diphosphate + Isopentenyl diphosphate -> Geranyl diphosphate + Diphosphate  (cytosol)
   Genes: unknown genes and SAG0127_RS115085

2. Geranyltranstransferase, EC 2.5.1.10
   Geranyl diphosphate + Isopentenyl diphosphate -> Farnesyl diphosphate + Diphosphate  (cytosol)
   Genes: unknown genes and SAG0127_RS115085) or SAG0127_RS115085

3. Farnesyltranstransferase, EC 2.5.1.29
   Farnesyl diphosphate + Isopentenyl diphosphate -> 2-trans,6-trans,10-trans-geranylgeranyl diphosphate(3-) + Diphosphate  (cytosol)
   Genes: SAG0127_RS111015

4. Farnesyltranstransferase (Trans, Trans, Cis-Geranylgeranyl Diphosphate-Generating), EC 2.5.1.-
   Farnesyl diphosphate + Isopentenyl diphosphate -> Diphosphate + trans,trans,cis-Geranylgeranyl diphosphate  (cytosol)
   Genes: SAG0127_RS111650

Genes: SAG0127_RS115085, SAG0127_RS111015, SAG0127_RS111650

Subsystem: Cholesterol metabolism